One subsystem of AGORA2 Escherichia sp 1 1 43, a genome-scale metabolic model of Escherichia sp 1 1 43, version 2.01: 9 reactions and 7 genes.

1. adenosine hydrolase, EC 3.2.2.8
   Adenosine + H2O → Adenine + D-ribose  (cytosol)
   Genes: 457400.3.peg.106

2. Purine-Nucleoside Phosphorylase (Deoxyadenosine), EC 2.4.2.1
   2-deoxyadenosine + phosphate ⇌ 2-Deoxy-D-ribose 1-phosphate + Adenine  (cytosol)
   Genes: 457400.3.peg.60

3. Purine-Nucleoside Phosphorylase (Deoxyguanosine), EC 2.4.2.1, 2.4.2.4
   Deoxyguanosine + phosphate ⇌ 2-Deoxy-D-ribose 1-phosphate + Guanine  (cytosol)
   Genes: 457400.3.peg.60

4. Purine-Nucleoside Phosphorylase (Deoxyinosine), EC 2.4.2.1, 2.4.2.4
   Deoxyinosine + phosphate ⇌ 2-Deoxy-D-ribose 1-phosphate + Hypoxanthine  (cytosol)
   Genes: 457400.3.peg.60

5. Purine-Nucleoside Phosphorylase (Inosine), EC 2.4.2.1, 2.4.2.15
   Inosine + phosphate ⇌ Hypoxanthine + alpha-D-Ribose 1-phosphate  (cytosol)
   Genes: 457400.3.peg.60

6. Purine-Nucleoside Phosphorylase (Guanosine), EC 2.4.2.1, 2.4.2.15
   Guanosine + phosphate ⇌ Guanine + alpha-D-Ribose 1-phosphate  (cytosol)
   Genes: 457400.3.peg.60

7. Guanine Deaminase, EC 3.5.4.3
   Guanine + H2O + H+ → Ammonium + Xanthine  (cytosol)
   Genes: 457400.3.peg.1230

8. xanthine phosphoribosyltransferase, EC 2.4.2.22, 2.4.2.8
   5-Phospho-alpha-D-ribose 1-diphosphate + Xanthine → Diphosphate + Xanthosine 5-phosphate  (cytosol)
   Genes: 457400.3.peg.206

9. Xanthine:NAD+ Oxidoreductase, EC 1.17.1.4
   H2O + NAD+ + Xanthine → H+ + NADH + Urate  (cytosol)
   Genes: 457400.3.peg.1213 and 457400.3.peg.1214 and 457400.3.peg.1215

Subsystem: Purine catabolism